Galactose metabolism in Staphylococcus aureus subsp aureus Mu50 omega
Subsystem of AGORA2 Staphylococcus aureus subsp aureus Mu50 omega, a genome-scale metabolic model of Staphylococcus aureus subsp aureus Mu50 omega, version 2.01. It holds 9 reactions and 6 genes.

reaction | equation | compartment | EC | gene rule | PMID
6-phospho-beta-galactosidase | H2O + Lactose 6-phosphate ⇌ 6-Phospho-D-galactose + D-glucose | cytosol | 3.2.1.85 | - | -
6-phospho-beta-galactosidase | H2O + Lactose 6-phosphate ⇌ 6-Phospho-D-galactose + beta D-glucose | cytosol | 3.2.1.85 | C59_RS12040 | -
galactose-6-phosphate isomerase | 6-Phospho-D-galactose ⇌ D-Tagatose 6-phosphate | cytosol | 5.3.1.26 | - | -
Galactitol-1-phosphate dehydrogenase | Galactitol 1-phosphate + NAD+ ⇌ H+ + NADH + D-Tagatose 6-phosphate | cytosol | 1.1.1.251 | C59_RS01290 | -
Galactokinase | ATP + D-Galactose → ADP + D-galactopyranose 1-phosphate + H+ | cytosol | 2.7.1.6 | - | -
UDPglucose-Hexose-1-Phosphate Uridylyltransferase | D-galactopyranose 1-phosphate + UDPglucose ⇌ D-Glucose 1-phosphate + UDP-D-galactose(2-) | cytosol | 2.7.7.12 | - | -
UTP-Glucose-1-Phosphate Uridylyltransferase | D-Glucose 1-phosphate + H+ + UTP ⇌ Diphosphate + UDPglucose | cytosol | 2.7.7.9 | C59_RS13705 | -
UDPglucose 4-Epimerase | UDPglucose ⇌ UDP-D-galactose(2-) | cytosol | 5.1.3.2 | C59_RS00655 or C59_RS00825 | -
Tagatose-bisphosphate aldolase | D-Tagatose 1,6-biphosphate ⇌ Dihydroxyacetone phosphate + Glyceraldehyde 3-phosphate | cytosol | 4.1.2.40 | C59_RS12055 | -